One subsystem of AGORA2 Escherichia coli O104 H4 str 2011C 3493, a genome-scale metabolic model of Escherichia coli O104 H4 str 2011C 3493, version 2.01: 4 reactions and 2 genes.

- Coniferaldehyde + H2O + NADP+ ⇌ Ferulate + 2 H+ + NADPH in the cytosol. Coniferyl aldehyde:NADP oxidoreductase, encoded by YP_006779602.1 or O3K_14605.
- Coniferaldehyde + H2O + NAD+ ⇌ Ferulate + 2 H+ + NADH in the cytosol. Coniferyl aldehyde:NAD oxidoreductase, encoded by YP_006779602.1 or O3K_14605.
- H2O + NADP+ + Sinapaldehyde ⇌ 2 H+ + NADPH + Sinapate in the cytosol. sinapoyl aldehyde:NADP oxidoreductase, encoded by O3K_14605 or YP_006779602.1.
- H2O + NAD+ + Sinapaldehyde ⇌ 2 H+ + NADH + Sinapate in the cytosol. sinapoyl aldehyde:NAD oxidoreductase, encoded by YP_006779602.1 or O3K_14605.

Subsystem: Phenylpropanoid biosynthesis